One subsystem of Path2Models BMID000000142159, a genome-scale metabolic model of Listeria monocytogenes SLCC2479: 1 reaction and 1 gene.
The model assigns no subsystems; reactions are grouped by the KEGG pathway of their KEGG reaction, so a group may be only a fragment of its pathway. Arrows are two-way because the pipeline did not curate directions.

1. butanoyl-CoA:acetyl-CoA C-butanoyltransferase, EC 2.3.1.155, 2.3.1.16, 2.3.1.9
   CoA + 3-oxohexanoyl-CoA ⇌ acetyl-CoA(4-) + butanoyl-CoA  (intracellular)
   Genes: LMOSLCC2479_1474
   KEGG R01177

Subsystem: Fatty acid elongation